Reactions with no subsystem in Limosilactobacillus reuteri (part 1 of 2)
Subsystem of Lactobacillus reuteri strain 103v (Tjmoutinho/Lactobacillus), a genome-scale metabolic model of Limosilactobacillus reuteri. It holds 279 reactions and 202 genes.

1. palmitoyl-lipoteichoic acid synthesis (n=24), linked, glucose substituted, EC 2.4.1.52
   24 UDP-glucose + Palmitoyllipoteichoic acid (n=24), linked, unsubstituted ⇌ 24 UDP + Palmitoyllipoteichoic acid (n=24), linked, glucose substituted  (cytosol)
   Genes: 1598_._344_._peg_._1427

2. [Acyl-carrier-protein] acetyltransferase
   CoA + Myristoyl-ACP ⇌ Myristoyl-CoA + ACP  (cytosol)
   Genes: 1598_._344_._peg_._1779

3. stearyl-ACP:[acyl-carrier-protein] transferase, EC 2.3.1.3
   CoA + H+ + Octodecanoyl-ACP ⇌ strcoa + ACP  (cytosol)
   Genes: 1598_._344_._peg_._1779

4. 13-methyl-tetra-decanoyl-ACP:[acyl-carrier-protein] transferase, EC 2.3.1.0
   CoA + 2 H+ + 13-methyl-tetra-decanoyl-ACP ⇌ fa3coa + ACP  (cytosol)
   Genes: 1598_._344_._peg_._1779

5. 2-methylbutanoyl-CoA:[acyl-carrier-protein] transferase, EC 2.3.1.0
   2-Methylbutyryl-CoA + ACP ⇌ CoA + H+ + 2-methylbutyryl-ACP  (cytosol)
   Genes: 1598_._344_._peg_._1779

6. 4-methyl-3-oxo-hexanoyl-ACP:malonyl-[acyl-carrier-protein] C-acyltransferase (decarboxylating), EC 2.3.1.0
   Malonyl-acyl-carrierprotein- + 2-methylbutyryl-ACP → CO2 + ACP + 4-methyl-3-oxo-hexanoyl-ACP  (cytosol)
   Genes: (1598_._344_._peg_._1776 or 1598_._344_._peg_._1777) and 1598_._344_._peg_._1781

7. 2-methylpropionyl-CoA:[acyl-carrier-protein] transferase, EC 2.3.1.0
   Isobutyryl-CoA + ACP ⇌ CoA + H+ + isobutyryl-ACP  (cytosol)
   Genes: 1598_._344_._peg_._1779

8. 2-methylpropionyl-ACP:malonyl-[acyl-carrier-protein] C-acyltransferase (decarboxylating), EC 2.3.1.0
   Malonyl-acyl-carrierprotein- + isobutyryl-ACP → CO2 + ACP + 4-methyl-3-oxo-pentanoyl-ACP  (cytosol)
   Genes: (1598_._344_._peg_._1776 or 1598_._344_._peg_._1777) and 1598_._344_._peg_._1781

9. 14-methyl-hexa-decanoyl-ACP:[acyl-carrier-protein] transferase, EC 2.3.1.0
   CoA + 2 H+ + 14-methyl-hexa-decanoyl-ACP ⇌ fa12coa + ACP  (cytosol)
   Genes: 1598_._344_._peg_._1779

10. anteisoheptadecanoyl-glycerol-3-phosphate O-acyltransferase, EC 2.3.1.15
   Glycerol-3-phosphate + fa12coa → CoA + 1-anteisoheptadecanoyl-sn-glycerol 3-phosphate  (cytosol)

11. anteisoheptadecanoyl-1-acylglycerol-3-phosphate O-acyltransferase, EC 2.3.1.51
   fa12coa + 1-anteisoheptadecanoyl-sn-glycerol 3-phosphate → CoA + H+ + 1,2-dianteisoheptadecanoyl-sn-glycerol 3-phosphate  (cytosol)

12. anteisoheptadecanoyl-Diacylglycerol kinase, EC 2.7.1.107
   ATP + 1,2-Dianteisoheptadecanoyl-sn-glycerol ⇌ ADP + 1,2-dianteisoheptadecanoyl-sn-glycerol 3-phosphate  (cytosol)
   Genes: 1598_._344_._peg_._1093

13. anteisoheptadecanoyl-phosphatidate cytidylyltransferase, EC 2.7.7.41
   CTP + 1,2-dianteisoheptadecanoyl-sn-glycerol 3-phosphate ⇌ PPi + H+ + CDP-1,2-dianteisoheptadecanoylglycerol  (cytosol)
   Genes: 1598_._344_._peg_._851

14. anteisoheptadecanoyl-CDPdiacylglycerol:sn-glycerol-3-phosphate 3-phosphatidyltransferase, EC 2.7.8.5
   Glycerol-3-phosphate + CDP-1,2-dianteisoheptadecanoylglycerol ⇌ CMP + Dianteisoheptadecanoylphosphatidylglycerophosphate  (cytosol)
   Genes: 1598_._344_._peg_._459

15. anteisoheptadecanoyl-Phosphatidylglycerophosphate phosphohydrolase, EC 3.1.3.27
   H2O + Dianteisoheptadecanoylphosphatidylglycerophosphate → Phosphate + H+ + Dianteisoheptadecanoylphosphatidylglycerol  (cytosol)

16. anteisoheptadecanoyl-cardiolipin synthase
   2 Dianteisoheptadecanoylphosphatidylglycerol → Glycerol + Anteisoheptadecanoylcardiolipin (B. subtilis)  (cytosol)

17. Glycerophosphodiester phosphodiesterase (Glycerophosphoglycerol), EC 3.1.4.46
   H2O + Glycerophosphoglycerol ⇌ H+ + Glycerol-3-phosphate + Glycerol  (cytosol)
   Genes: 1598_._344_._peg_._981

18. isopentadecanoyl-CDPdiacylglycerol:sn-glycerol-3-phosphate 3-phosphatidyltransferase, EC 2.7.8.5
   Glycerol-3-phosphate + CDP-1,2-diisopentadecanoylglycerol ⇌ CMP + Diisopentadecanoylphosphatidylglycerophosphate  (cytosol)
   Genes: 1598_._344_._peg_._459

19. anteisopentadecanoyl-CDPdiacylglycerol:sn-glycerol-3-phosphate 3-phosphatidyltransferase, EC 2.7.8.5
   Glycerol-3-phosphate + CDP-1,2-dianteisopentadecanoylglycerol ⇌ CMP + Dianteisopentadecanoylphosphatidylglycerophosphate  (cytosol)
   Genes: 1598_._344_._peg_._459

20. Phosphatidylglycerol synthase (n-C16:0), EC 2.7.8.5
   Glycerol-3-phosphate + CDP-1,2-dihexadecanoylglycerol ⇌ CMP + Phosphatidylglycerophosphate dihexadecanoyl  (cytosol)
   Genes: 1598_._344_._peg_._459

21. Phosphatidylglycerol synthase (n-C18:1), EC 2.7.8.5
   Glycerol-3-phosphate + CDP-1,2-dioctadec-11-enoylglycerol ⇌ CMP + Phosphatidylglycerophosphate dioctadec-11-enoyl  (cytosol)
   Genes: 1598_._344_._peg_._459

22. isohexadecanoyl-CDPdiacylglycerol:sn-glycerol-3-phosphate 3-phosphatidyltransferase, EC 2.7.8.5
   Glycerol-3-phosphate + CDP-1,2-diisohexadecanoylglycerol ⇌ CMP + Diisohexadecanoylphosphatidylglycerophosphate  (cytosol)
   Genes: 1598_._344_._peg_._459

23. Phosphatidylglycerol synthase (n-C18:0), EC 2.7.8.5
   Glycerol-3-phosphate + CDP-1,2-dioctadecanoylglycerol ⇌ CMP + Phosphatidylglycerophosphate dioctadecanoyl  (cytosol)
   Genes: 1598_._344_._peg_._459

24. Phosphatidylglycerol synthase (n-C14:1), EC 2.7.8.5
   Glycerol-3-phosphate + CDP-1,2-ditetradec-7-enoylglycerol ⇌ CMP + Phosphatidylglycerophosphate ditetradec-7-enoyl  (cytosol)
   Genes: 1598_._344_._peg_._459

25. Phosphatidylglycerol synthase (n-C14:0), EC 2.7.8.5
   Glycerol-3-phosphate + CDP-1,2-ditetradecanoylglycerol ⇌ CMP + Phosphatidylglycerophosphate ditetradecanoyl  (cytosol)
   Genes: 1598_._344_._peg_._459

26. isoheptadecanoyl-CDPdiacylglycerol:sn-glycerol-3-phosphate 3-phosphatidyltransferase, EC 2.7.8.5
   Glycerol-3-phosphate + CDP-1,2-diisoheptadecanoylglycerol ⇌ CMP + Diisoheptadecanoylphosphatidylglycerophosphate  (cytosol)
   Genes: 1598_._344_._peg_._459

27. isoheptadecanoyl-Phosphatidylglycerophosphate phosphohydrolase, EC 3.1.3.27
   H2O + Diisoheptadecanoylphosphatidylglycerophosphate → Phosphate + H+ + Diisoheptadecanoylphosphatidylglycerol  (cytosol)

28. isoheptadecanoyl-cardiolipin synthase
   2 Diisoheptadecanoylphosphatidylglycerol → Glycerol + Isoheptadecanoylcardiolipin (B. subtilis)  (cytosol)

29. GramPositiveBiomass auto biomass
   41.2914 ATP + 0.00793966 NAD + 0.00793966 NADP + 0.00793966 CoA + 0.00793966 FAD + 0.00793966 Pyridoxal phosphate + 0.00793966 S-Adenosyl-L-methionine + 0.261005 L-Glutamate + 0.00793966 Heme + 0.00793966 Mn2+ + 0.409331 Glycine + 0.00793966 Zn2+ + 0.267561 L-Alanine + 0.0424026 GTP + 0.323695 L-Lysine + 0.148326 L-Aspartate + 0.00793966 GSH + 0.00793966 Sulfate + 0.193398 L-Arginine + 0.0261242 CTP + 0.261005 L-Glutamine + 0.216753 L-Serine + 0.00793966 TPP + 0.00793966 Cu2+ + 0.113498 L-Methionine + 0.0282247 UTP + 0.00793966 Ca2+ + 0.0544956 L-Tryptophan + 0.176189 L-Phenylalanine + 41.257 H+ + 0.11104 L-Tyrosine + 0.056954 L-Cysteine + 0.00793966 Tetrahydrofolate + 0.00793966 Cl- + 0.34746 L-Leucine + 0.0165829 dATP + 0.00793966 Putrescine + 0.0819482 L-Histidine + 0.161028 L-Proline + 0.148326 L-Asparagine + 0.00793966 Co2+ + 0.307716 L-Valine + 0.186842 L-Threonine + 0.00793966 Calomide + 0.00793966 10-Formyltetrahydrofolate + 0.00793966 K+ + 0.00793966 Riboflavin + 0.0102938 dGTP + 0.00793966 Mg + 0.00793966 Spermidine + 0.270429 L-Isoleucine + 0.00793966 5-Methyltetrahydrofolate + 0.0102938 dCTP + 0.0165829 TTP + 0.00793966 Siroheme + 0.00180606 Bactoprenyl diphosphate + 0.00793966 Fe2+ + 0.00793966 fe3 + 0.00180606 tcam + 0.00793966 ACP + 0.00793966 2-Demethylmenaquinone 8 + 0.00793966 Menaquinone 8 + 0.00858713 phosphatidylethanolamine dioctadecanoyl + 0.00858713 Phosphatidylglycerol dioctadecanoyl + 0.00793966 Ubiquinone-8 + 0.00180606 Peptidoglycan polymer (n subunits) + 0.00180606 glycerol teichoic acid (n=45), linked, unsubstituted + 0.00180606 glycerol teichoic acid (n=45), linked, D-ala substituted + 0.00180606 glycerol teichoic acid (n=45), linked, glucose substituted + 0.00858713 Diisoheptadecanoylphosphatidylethanolamine + 0.00858713 Dianteisoheptadecanoylphosphatidylethanolamine + 0.00858713 Diisoheptadecanoylphosphatidylglycerol + 0.00858713 Dianteisoheptadecanoylphosphatidylglycerol + 0.00180606 Stearoyllipoteichoic acid (n=24), linked, unsubstituted + 0.00180606 Isoheptadecanoyllipoteichoic acid (n=24), linked, unsubstituted + 0.00180606 Anteisoheptadecanoyllipoteichoic acid (n=24), linked, unsubstituted + 0.00180606 Stearoyllipoteichoic acid (n=24), linked, glucose substituted + 0.00180606 Isoheptadecanoyllipoteichoic acid (n=24), linked, glucose substituted + 0.00180606 Anteisoheptadecanoyllipoteichoic acid (n=24), linked, glucose substituted + 0.00180606 Stearoyllipoteichoic acid (n=24), linked, N-acetyl-D-glucosamine + 0.00180606 Isoheptadecanoyllipoteichoic acid (n=24), linked, N-acetyl-D-glucosamine + 0.00180606 Anteisoheptadecanoyllipoteichoic acid (n=24), linked, N-acetyl-D-glucosamine + 0.00180606 Stearoyllipoteichoic acid (n=24), linked, D-alanine substituted + 0.00180606 Isoheptadecanoyllipoteichoic acid (n=24), linked, D-alanine substituted + 0.00180606 Anteisoheptadecanoyllipoteichoic acid (n=24), linked, D-alanine substituted + 0.00858713 Stearoylcardiolipin (B. subtilis) + 0.00858713 Isoheptadecanoylcardiolipin (B. subtilis) + 0.00858713 Anteisoheptadecanoylcardiolipin (B. subtilis) + Protein biosynthesis + DNA replication + RNA transcription → 45.354 H2O + 41.257 ADP + 41.2491 Phosphate + 0.1849 PPi + 0.00793966 Dimethylbenzimidazole + 0.00793966 Cobinamide + Biomass + 0.00793966 apo-ACP + 0.00722423 Peptidoglycan polymer (n-1 subunits)  (cytosol)

30. Peptidoglycan subunit synthesis
   Undecaprenyl-diphospho-N-acetylmuramoyl--N-acetylglucosamine-L-ala-D-glu-meso-2-6-diaminopimeloyl-D-ala-D-ala + Peptidoglycan polymer (n-1 subunits) ⇌ Bactoprenyl diphosphate + Peptidoglycan polymer (n subunits)  (cytosol)
   Genes: 1598_._344_._peg_._1080 or 1598_._344_._peg_._1912

31. Teichoic acid (glucose substituted) export, EC 3.6.3.40
   Prenol-45n teichoic acid-glucose substituted + Peptidoglycan polymer (n-1 subunits) → H+ + Undecaprenylphosphate + glycerol teichoic acid (n=45), linked, glucose substituted  (cytosol)

32. Teichoic acid (unsubstituted) export, EC 3.6.3.40
   Prenol-45n teichoic acid + Peptidoglycan polymer (n-1 subunits) → H+ + Undecaprenylphosphate + glycerol teichoic acid (n=45), linked, unsubstituted  (cytosol)

33. Teichoic acid (D-alanine substituted) export, EC 3.6.3.40
   Prenol-45n teichoic acid-alanine substituted + Peptidoglycan polymer (n-1 subunits) → H+ + Undecaprenylphosphate + glycerol teichoic acid (n=45), linked, D-ala substituted  (cytosol)

34. isotetradecanoyl-CDPdiacylglycerol:sn-glycerol-3-phosphate 3-phosphatidyltransferase, EC 2.7.8.5
   Glycerol-3-phosphate + CDP-1,2-diisotetradecanoylglycerol ⇌ CMP + Diisotetradecanoylphosphatidylglycerophosphate  (cytosol)
   Genes: 1598_._344_._peg_._459

35. Phosphatidylglycerol synthase (n-C12:0), EC 2.7.8.5
   Glycerol-3-phosphate + CDP-1,2-didodecanoylglycerol ⇌ CMP + Phosphatidylglycerophosphate didodecanoyl  (cytosol)
   Genes: 1598_._344_._peg_._459

36. Phosphatidylglycerol synthase (n-C16:1), EC 2.7.8.5
   Glycerol-3-phosphate + CDP-1,2-dihexadec-9-enoylglycerol ⇌ CMP + Phosphatidylglycerophosphate dihexadec-9-enoyl  (cytosol)
   Genes: 1598_._344_._peg_._459

37. Lysophospholipase L2 (2-acylglycerophosphotidate, n-C18:0), EC 3.1.1.5
   2 H+ + Glycerol-3-phosphate + ocdca → H2O + 2-octadecanoyl-sn-glycerol 3-phosphate  (cytosol)

38. Phospholipase A1 (phosphatidate, n-C18:0) (periplasm), EC 3.1.1.32
   H+ + ocdca + 2-octadecanoyl-sn-glycerol 3-phosphate → H2O + 1,2-dioctadecanoyl-sn-glycerol 3-phosphate  (cytosol)

39. CDP-diacylglycerol synthetase (n-C18:0), EC 2.7.7.41
   CTP + 1,2-dioctadecanoyl-sn-glycerol 3-phosphate ⇌ PPi + H+ + CDP-1,2-dioctadecanoylglycerol  (cytosol)
   Genes: 1598_._344_._peg_._851

40. diacylglycerol kinase (n-C18:0), EC 2.7.1.107
   ATP + 1,2-Diacyl-sn-glycerol dioctadecanoyl ⇌ ADP + 1,2-dioctadecanoyl-sn-glycerol 3-phosphate  (cytosol)
   Genes: 1598_._344_._peg_._1093

41. isoheptadecanoyl-glycerol-3-phosphate O-acyltransferase, EC 2.3.1.15
   Glycerol-3-phosphate + fa11coa → CoA + 1-isoheptadecanoyl-sn-glycerol 3-phosphate  (cytosol)

42. isoheptadecanoyl-1-acylglycerol-3-phosphate O-acyltransferase, EC 2.3.1.51
   fa11coa + 1-isoheptadecanoyl-sn-glycerol 3-phosphate → CoA + H+ + 1,2-diisoheptadecanoyl-sn-glycerol 3-phosphate  (cytosol)

43. isoheptadecanoyl-Diacylglycerol kinase, EC 2.7.1.107
   ATP + 1,2-Diisoheptadecanoyl-sn-glycerol ⇌ ADP + 1,2-diisoheptadecanoyl-sn-glycerol 3-phosphate  (cytosol)
   Genes: 1598_._344_._peg_._1093

44. isoheptadecanoyl-phosphatidate cytidylyltransferase, EC 2.7.7.41
   CTP + 1,2-diisoheptadecanoyl-sn-glycerol 3-phosphate ⇌ PPi + H+ + CDP-1,2-diisoheptadecanoylglycerol  (cytosol)
   Genes: 1598_._344_._peg_._851

45. isoheptadecanoyl-CDPdiacylglycerol-serine O-phosphatidyltransferase, EC 2.7.8.8
   L-Serine + CDP-1,2-diisoheptadecanoylglycerol → CMP + 2 H+ + Diisoheptadecanoylphosphatidylserine  (cytosol)

46. isoheptadecanoyl-phosphatidylserine decarboxylase, EC 4.1.1.65
   2 H+ + Diisoheptadecanoylphosphatidylserine → CO2 + Diisoheptadecanoylphosphatidylethanolamine  (cytosol)

47. anteisoheptadecanoyl-CDPdiacylglycerol-serine O-phosphatidyltransferase, EC 2.7.8.8
   L-Serine + CDP-1,2-dianteisoheptadecanoylglycerol → CMP + 2 H+ + Dianteisoheptadecanoylphosphatidylserine  (cytosol)

48. anteisoheptadecanoyl-phosphatidylserine decarboxylase, EC 4.1.1.65
   2 H+ + Dianteisoheptadecanoylphosphatidylserine → CO2 + Dianteisoheptadecanoylphosphatidylethanolamine  (cytosol)

49. 12-methyl-tetra-decanoyl-ACP:[acyl-carrier-protein] transferase, EC 2.3.1.0
   CoA + 2 H+ + 12-methyl-tetra-decanoyl-ACP ⇌ fa4coa + ACP  (cytosol)
   Genes: 1598_._344_._peg_._1779

50. 12-methyl-tridecanoyl-ACP:[acyl-carrier-protein] transferase, EC 2.3.1.0
   CoA + 2 H+ + 12-methyl-tridecanoyl-ACP ⇌ fa1coa + ACP  (cytosol)
   Genes: 1598_._344_._peg_._1779

51. 15-methyl-hexa-decanoyl-ACP:[acyl-carrier-protein] transferase, EC 2.3.1.0
   CoA + 2 H+ + 15-methyl-hexa-decanoyl-ACP ⇌ fa11coa + ACP  (cytosol)
   Genes: 1598_._344_._peg_._1779

52. 14-methyl-pentadecanoyl-ACP:[acyl-carrier-protein] transferase, EC 2.3.1.0
   CoA + 2 H+ + 14-methyl-pentadecanoyl-ACP ⇌ fa6coa + ACP  (cytosol)
   Genes: 1598_._344_._peg_._1779

53. 3-methylbutanoyl-CoA:[acyl-carrier-protein] transferase, EC 2.3.1.0
   Isovaleryl-CoA + ACP ⇌ CoA + H+ + isovaleryl-ACP  (cytosol)
   Genes: 1598_._344_._peg_._1779

54. 3-methylbutanoyl-ACP:malonyl-[acyl-carrier-protein] C-acyltransferase (decarboxylating), EC 2.3.1.0
   Malonyl-acyl-carrierprotein- + isovaleryl-ACP → CO2 + ACP + 5-methyl-3-oxo-hexanoyl-ACP  (cytosol)
   Genes: (1598_._344_._peg_._1776 or 1598_._344_._peg_._1777) and 1598_._344_._peg_._1781

55. 5-methyl-3-oxo-hexanoyl-ACP:NADP+ oxidoreductase, EC 1.1.1.0
   NADPH + H+ + 5-methyl-3-oxo-hexanoyl-ACP → NADP + 5-methyl-3-hydroxy-hexanoyl-ACP  (cytosol)

56. 5-methyl-3-hydroxy-hexanoyl-ACP hydro-lyase, EC 4.2.1.0
   5-methyl-3-hydroxy-hexanoyl-ACP → H2O + 5-methyl-trans-hex-2-enoyl-ACP  (cytosol)

57. 5-methyl-trans-hex-2-enoyl-ACP:NAD+ oxidoreductase (A-specific), EC 1.3.1.0
   NADH + H+ + 5-methyl-trans-hex-2-enoyl-ACP → NAD + 5-methyl-hexanoyl-ACP  (cytosol)
   Genes: 1598_._344_._peg_._1788 or 1598_._344_._peg_._1789

58. 5-methyl-hexanoyl-ACP:malonyl-[acyl-carrier-protein] C-acyltransferase (decarboxylating), EC 2.3.1.0
   Malonyl-acyl-carrierprotein- + 5-methyl-hexanoyl-ACP → CO2 + ACP + 7-methyl-3-oxo-octanoyl-ACP  (cytosol)
   Genes: (1598_._344_._peg_._1776 or 1598_._344_._peg_._1777) and 1598_._344_._peg_._1781

59. 7-methyl-3-oxo-octanoyl-ACP:NADP+ oxidoreductase, EC 1.1.1.0
   NADPH + H+ + 7-methyl-3-oxo-octanoyl-ACP → NADP + 7-methyl-3-hydroxy-octanoyl-ACP  (cytosol)

60. 7-methyl-3-hydroxy-octanoyl-ACP hydro-lyase, EC 4.2.1.0
   7-methyl-3-hydroxy-octanoyl-ACP → H2O + 7-methyl-trans-oct-2-enoyl-ACP  (cytosol)

61. 7-methyl-trans-oct-2-enoyl-ACP:NAD+ oxidoreductase (A-specific), EC 1.3.1.0
   NADH + H+ + 7-methyl-trans-oct-2-enoyl-ACP → NAD + 7-methyl-octanoyl-ACP  (cytosol)
   Genes: 1598_._344_._peg_._1788 or 1598_._344_._peg_._1789

62. 7-methyl-octanoyl-ACP:malonyl-[acyl-carrier-protein] C-acyltransferase (decarboxylating), EC 2.3.1.0
   Malonyl-acyl-carrierprotein- + 7-methyl-octanoyl-ACP → CO2 + ACP + 9-methyl-3-oxo-decanoyl-ACP  (cytosol)
   Genes: (1598_._344_._peg_._1776 or 1598_._344_._peg_._1777) and 1598_._344_._peg_._1781

63. 9-methyl-3-oxo-decanoyl-ACP:NADP+ oxidoreductase, EC 1.1.1.0
   NADPH + H+ + 9-methyl-3-oxo-decanoyl-ACP → NADP + 9-methyl-3-hydroxy-decanoyl-ACP  (cytosol)

64. 9-methyl-3-hydroxy-decanoyl-ACP hydro-lyase, EC 4.2.1.0
   9-methyl-3-hydroxy-decanoyl-ACP → H2O + 9-methyl-trans-dec-2-enoyl-ACP  (cytosol)

65. 9-methyl-trans-dec-2-enoyl-ACP:NAD+ oxidoreductase (A-specific), EC 1.3.1.0
   NADH + H+ + 9-methyl-trans-dec-2-enoyl-ACP → NAD + 9-methyl-decanoyl-ACP  (cytosol)
   Genes: 1598_._344_._peg_._1788 or 1598_._344_._peg_._1789

66. 9-methyl-decanoyl-ACP:malonyl-[acyl-carrier-protein] C-acyltransferase (decarboxylating), EC 2.3.1.0
   Malonyl-acyl-carrierprotein- + 9-methyl-decanoyl-ACP → CO2 + ACP + 11-methyl-3-oxo-dodecanoyl-ACP  (cytosol)
   Genes: (1598_._344_._peg_._1776 or 1598_._344_._peg_._1777) and 1598_._344_._peg_._1781

67. 11-methyl-3-oxo-dodecanoyl-ACP:NADP+ oxidoreductase, EC 1.1.1.0
   NADPH + H+ + 11-methyl-3-oxo-dodecanoyl-ACP → NADP + 11-methyl-3-hydroxy-dodecanoyl-ACP  (cytosol)

68. 11-methyl-3-hydroxy-dodecanoyl-ACP hydro-lyase, EC 4.2.1.0
   11-methyl-3-hydroxy-dodecanoyl-ACP → H2O + 11-methyl-trans-dodec-2-enoyl-ACP  (cytosol)

69. 11-methyl-trans-dodec-2-enoyl-ACP:NAD+ oxidoreductase (A-specific), EC 1.3.1.0
   NADH + H+ + 11-methyl-trans-dodec-2-enoyl-ACP → NAD + 11-methyl-dodecanoyl-ACP  (cytosol)
   Genes: 1598_._344_._peg_._1788 or 1598_._344_._peg_._1789

70. 11-methyl-dodecanoyl-ACP:malonyl-[acyl-carrier-protein] C-acyltransferase (decarboxylating), EC 2.3.1.0
   Malonyl-acyl-carrierprotein- + 11-methyl-dodecanoyl-ACP → CO2 + ACP + 13-methyl-3-oxo-tetra-decanoyl-ACP  (cytosol)
   Genes: (1598_._344_._peg_._1776 or 1598_._344_._peg_._1777) and 1598_._344_._peg_._1781

71. 13-methyl-3-oxo-tetra-decanoyl-ACP:NADP+ oxidoreductase, EC 1.1.1.0
   NADPH + H+ + 13-methyl-3-oxo-tetra-decanoyl-ACP → NADP + 13-methyl-3-hydroxy-tetra-decanoyl-ACP  (cytosol)

72. 13-methyl-3-hydroxy-tetra-decanoyl-ACP hydro-lyase, EC 4.2.1.0
   13-methyl-3-hydroxy-tetra-decanoyl-ACP → H2O + 13-methyl-trans-tetra-dec-2-enoyl-ACP  (cytosol)

73. 13-methyl-trans-tetra-dec-2-enoyl-ACP:NAD+ oxidoreductase (A-specific), EC 1.3.1.0
   NADH + H+ + 13-methyl-trans-tetra-dec-2-enoyl-ACP → NAD + 13-methyl-tetra-decanoyl-ACP  (cytosol)
   Genes: 1598_._344_._peg_._1788 or 1598_._344_._peg_._1789

74. 13-methyl-tetra-decanoyl-ACP:malonyl-[acyl-carrier-protein] C-acyltransferase (decarboxylating), EC 2.3.1.0
   Malonyl-acyl-carrierprotein- + 13-methyl-tetra-decanoyl-ACP → CO2 + ACP + 15-methyl-3-oxo-hexa-decanoyl-ACP  (cytosol)
   Genes: (1598_._344_._peg_._1776 or 1598_._344_._peg_._1777) and 1598_._344_._peg_._1781

75. 15-methyl-3-oxo-hexa-decanoyl-ACP:NADP+ oxidoreductase, EC 1.1.1.0
   NADPH + H+ + 15-methyl-3-oxo-hexa-decanoyl-ACP → NADP + 15-methyl-3-hydroxy-hexa-decanoyl-ACP  (cytosol)

76. 15-methyl-3-hydroxy-hexa-decanoyl-ACP hydro-lyase, EC 4.2.1.0
   15-methyl-3-hydroxy-hexa-decanoyl-ACP → H2O + 15-methyl-trans-hexa-dec-2-enoyl-ACP  (cytosol)

77. 15-methyl-trans-hexa-dec-2-enoyl-ACP:NAD+ oxidoreductase (A-specific), EC 1.3.1.0
   NADH + H+ + 15-methyl-trans-hexa-dec-2-enoyl-ACP → NAD + 15-methyl-hexa-decanoyl-ACP  (cytosol)
   Genes: 1598_._344_._peg_._1788 or 1598_._344_._peg_._1789

78. 4-methyl-3-oxo-hexanoyl-ACP:NADP+ oxidoreductase, EC 1.1.1.0
   NADPH + H+ + 4-methyl-3-oxo-hexanoyl-ACP → NADP + 4-methyl-3-hydroxy-hexanoyl-ACP  (cytosol)

79. 4-methyl-3-hydroxy-hexanoyl-ACP hydro-lyase, EC 4.2.1.0
   4-methyl-3-hydroxy-hexanoyl-ACP → H2O + 4-methyl-trans-hex-2-enoyl-ACP  (cytosol)

80. 4-methyl-trans-hex-2-enoyl-ACP:NAD+ oxidoreductase (A-specific), EC 1.3.1.0
   NADH + H+ + 4-methyl-trans-hex-2-enoyl-ACP → NAD + 4-methyl-hexanoyl-ACP  (cytosol)
   Genes: 1598_._344_._peg_._1788 or 1598_._344_._peg_._1789

81. 4-methyl-hexanoyl-ACP:malonyl-[acyl-carrier-protein] C-acyltransferase (decarboxylating), EC 2.3.1.0
   Malonyl-acyl-carrierprotein- + 4-methyl-hexanoyl-ACP → CO2 + ACP + 6-methyl-3-oxo-octanoyl-ACP  (cytosol)
   Genes: (1598_._344_._peg_._1776 or 1598_._344_._peg_._1777) and 1598_._344_._peg_._1781

82. 6-methyl-3-oxo-octanoyl-ACP:NADP+ oxidoreductase, EC 1.1.1.0
   NADPH + H+ + 6-methyl-3-oxo-octanoyl-ACP → NADP + 6-methyl-3-hydroxy-octanoyl-ACP  (cytosol)

83. 6-methyl-3-hydroxy-octanoyl-ACP hydro-lyase, EC 4.2.1.0
   6-methyl-3-hydroxy-octanoyl-ACP → H2O + 6-methyl-trans-oct-2-enoyl-ACP  (cytosol)

84. 6-methyl-trans-oct-2-enoyl-ACP:NAD+ oxidoreductase (A-specific), EC 1.3.1.0
   NADH + H+ + 6-methyl-trans-oct-2-enoyl-ACP → NAD + 6-methyl-octanoyl-ACP  (cytosol)
   Genes: 1598_._344_._peg_._1788 or 1598_._344_._peg_._1789

85. 6-methyl-octanoyl-ACP:malonyl-[acyl-carrier-protein] C-acyltransferase (decarboxylating), EC 2.3.1.0
   Malonyl-acyl-carrierprotein- + 6-methyl-octanoyl-ACP → CO2 + ACP + 8-methyl-3-oxo-decanoyl-ACP  (cytosol)
   Genes: (1598_._344_._peg_._1776 or 1598_._344_._peg_._1777) and 1598_._344_._peg_._1781

86. 8-methyl-3-oxo-decanoyl-ACP:NADP+ oxidoreductase, EC 1.1.1.0
   NADPH + H+ + 8-methyl-3-oxo-decanoyl-ACP → NADP + 8-methyl-3-hydroxy-decanoyl-ACP  (cytosol)

87. 8-methyl-3-hydroxy-decanoyl-ACP hydro-lyase, EC 4.2.1.0
   8-methyl-3-hydroxy-decanoyl-ACP → H2O + 8-methyl-trans-dec-2-enoyl-ACP  (cytosol)

88. 8-methyl-trans-dec-2-enoyl-ACP:NAD+ oxidoreductase (A-specific), EC 1.3.1.0
   NADH + H+ + 8-methyl-trans-dec-2-enoyl-ACP → NAD + 8-methyl-decanoyl-ACP  (cytosol)
   Genes: 1598_._344_._peg_._1788 or 1598_._344_._peg_._1789

89. 8-methyl-decanoyl-ACP:malonyl-[acyl-carrier-protein] C-acyltransferase (decarboxylating), EC 2.3.1.0
   Malonyl-acyl-carrierprotein- + 8-methyl-decanoyl-ACP → CO2 + ACP + 10-methyl-3-oxo-dodecanoyl-ACP  (cytosol)
   Genes: (1598_._344_._peg_._1776 or 1598_._344_._peg_._1777) and 1598_._344_._peg_._1781

90. 10-methyl-3-oxo-dodecanoyl-ACP:NADP+ oxidoreductase, EC 1.1.1.0
   NADPH + H+ + 10-methyl-3-oxo-dodecanoyl-ACP → NADP + 10-methyl-3-hydroxy-dodecanoyl-ACP  (cytosol)

91. 10-methyl-3-hydroxy-dodecanoyl-ACP hydro-lyase, EC 4.2.1.0
   10-methyl-3-hydroxy-dodecanoyl-ACP → H2O + 10-methyl-trans-dodec-2-enoyl-ACP  (cytosol)

92. 10-methyl-trans-dodec-2-enoyl-ACP:NAD+ oxidoreductase (A-specific), EC 1.3.1.0
   NADH + H+ + 10-methyl-trans-dodec-2-enoyl-ACP → NAD + 10-methyl-dodecanoyl-ACP  (cytosol)
   Genes: 1598_._344_._peg_._1788 or 1598_._344_._peg_._1789

93. 10-methyl-dodecanoyl-ACP:malonyl-[acyl-carrier-protein] C-acyltransferase (decarboxylating), EC 2.3.1.0
   Malonyl-acyl-carrierprotein- + 10-methyl-dodecanoyl-ACP → CO2 + ACP + 12-methyl-3-oxo-tetra-decanoyl-ACP  (cytosol)
   Genes: (1598_._344_._peg_._1776 or 1598_._344_._peg_._1777) and 1598_._344_._peg_._1781

94. 12-methyl-3-oxo-tetra-decanoyl-ACP:NADP+ oxidoreductase, EC 1.1.1.0
   NADPH + H+ + 12-methyl-3-oxo-tetra-decanoyl-ACP → NADP + 12-methyl-3-hydroxy-tetra-decanoyl-ACP  (cytosol)

95. 12-methyl-3-hydroxy-tetra-decanoyl-ACP hydro-lyase, EC 4.2.1.0
   12-methyl-3-hydroxy-tetra-decanoyl-ACP → H2O + 12-methyl-trans-tetra-dec-2-enoyl-ACP  (cytosol)

96. 12-methyl-trans-tetra-dec-2-enoyl-ACP:NAD+ oxidoreductase (A-specific), EC 1.3.1.0
   NADH + H+ + 12-methyl-trans-tetra-dec-2-enoyl-ACP → NAD + 12-methyl-tetra-decanoyl-ACP  (cytosol)
   Genes: 1598_._344_._peg_._1788 or 1598_._344_._peg_._1789

97. 12-methyl-tetra-decanoyl-ACP:malonyl-[acyl-carrier-protein] C-acyltransferase (decarboxylating), EC 2.3.1.0
   Malonyl-acyl-carrierprotein- + 12-methyl-tetra-decanoyl-ACP → CO2 + ACP + 14-methyl-3-oxo-hexa-decanoyl-ACP  (cytosol)
   Genes: (1598_._344_._peg_._1776 or 1598_._344_._peg_._1777) and 1598_._344_._peg_._1781

98. 14-methyl-3-oxo-hexa-decanoyl-ACP:NADP+ oxidoreductase, EC 1.1.1.0
   NADPH + H+ + 14-methyl-3-oxo-hexa-decanoyl-ACP → NADP + 14-methyl-3-hydroxy-hexa-decanoyl-ACP  (cytosol)

99. 14-methyl-3-hydroxy-hexa-decanoyl-ACP hydro-lyase, EC 4.2.1.0
   14-methyl-3-hydroxy-hexa-decanoyl-ACP → H2O + 14-methyl-trans-hexa-dec-2-enoyl-ACP  (cytosol)

100. 14-methyl-trans-hexa-dec-2-enoyl-ACP:NAD+ oxidoreductase (A-specific), EC 1.3.1.0
   NADH + H+ + 14-methyl-trans-hexa-dec-2-enoyl-ACP → NAD + 14-methyl-hexa-decanoyl-ACP  (cytosol)
   Genes: 1598_._344_._peg_._1788 or 1598_._344_._peg_._1789

101. DNA replication
   → DNA replication  (cytosol)
   Genes: (1598_._344_._peg_._107 or 1598_._344_._peg_._1193) and 1598_._344_._peg_._1054 and 1598_._344_._peg_._109 and 1598_._344_._peg_._110 and 1598_._344_._peg_._113 and 1598_._344_._peg_._114 and 1598_._344_._peg_._1170 and 1598_._344_._peg_._1175 and 1598_._344_._peg_._1176 and 1598_._344_._peg_._1589 and 1598_._344_._peg_._1709 and 1598_._344_._peg_._1724 and 1598_._344_._peg_._365 and 1598_._344_._peg_._366 and 1598_._344_._peg_._369 and 1598_._344_._peg_._383 and 1598_._344_._peg_._813 and 1598_._344_._peg_._902 and 1598_._344_._peg_._908

102. aminopeptidase, EC 3.4.13.18
   H2O + gly-asp-L ⇌ Glycine + L-Aspartate  (cytosol)
   Genes: 1598_._344_._peg_._523 or 1598_._344_._peg_._1694

103. Gly-Phe aminopeptidase, EC 3.4.11.2
   H2O + Gly-Phe ⇌ Glycine + L-Phenylalanine  (cytosol)
   Genes: 1598_._344_._peg_._523 or 1598_._344_._peg_._1694

104. aminopeptidase, EC 3.4.13.18
   H2O + L-alanylglycine ⇌ Glycine + L-Alanine  (cytosol)
   Genes: 1598_._344_._peg_._523 or 1598_._344_._peg_._1694

105. Gly-Try aminopeptidase, EC 3.4.11.2
   H2O + Gly-Tyr ⇌ Glycine + L-Tyrosine  (cytosol)
   Genes: 1598_._344_._peg_._523 or 1598_._344_._peg_._1694

106. aminopeptidase, EC 3.4.13.18
   H2O + Gly-Gln ⇌ Glycine + L-Glutamine  (cytosol)
   Genes: 1598_._344_._peg_._523 or 1598_._344_._peg_._1694

107. Gly-Cys aminopeptidase, EC 3.4.11.2
   H2O + Gly-Cys ⇌ Glycine + L-Cysteine  (cytosol)
   Genes: 1598_._344_._peg_._523 or 1598_._344_._peg_._1694

108. methionyl aminopeptidase
   H2O + gly-glu-L ⇌ L-Glutamate + Glycine  (cytosol)
   Genes: 1598_._344_._peg_._523 or 1598_._344_._peg_._1694

109. 10-Formyltetrahydrofolate:L-glutamate ligase (ADP-forming), EC 6.3.2.12, 6.3.2.17
   ATP + L-Glutamate + 10-Formyltetrahydrofolate → ADP + Phosphate + H+ + 10-Formyl-THF-L-glutamate  (cytosol)
   Genes: (1598_._344_._peg_._448 or 1598_._344_._peg_._613) and (1598_._344_._peg_._448 or 1598_._344_._peg_._613)

110. methionyl aminopeptidase
   H2O + ala-L-glu-L ⇌ L-Glutamate + L-Alanine  (cytosol)
   Genes: 1598_._344_._peg_._523 or 1598_._344_._peg_._1694

111. 4-Hydroxy-L-glutamate:2-oxoglutarate aminotransferase, EC 2.6.1.23
   2-Oxoglutarate + 4-Hydroxy-L-glutamate ⇌ L-Glutamate + 4-Hydroxy-2-oxoglutarate  (cytosol)
   Genes: 1598_._344_._peg_._522 or 1598_._344_._peg_._787

112. ATP:L-glutamate 1-phosphotransferase, EC 2.7.2.13
   ATP + L-Glutamate + H+ ⇌ ADP + L-Glutamyl 1-phosphate  (cytosol)
   Genes: 1598_._344_._peg_._412

113. methionyl aminopeptidase
   H2O + ala-L-Thr-L ⇌ L-Alanine + L-Threonine  (cytosol)
   Genes: 1598_._344_._peg_._523 or 1598_._344_._peg_._1694

114. aminopeptidase, EC 3.4.13.18
   H2O + Ala-Gln ⇌ L-Alanine + L-Glutamine  (cytosol)
   Genes: 1598_._344_._peg_._523 or 1598_._344_._peg_._1694

115. aminopeptidase, EC 3.4.13.18
   H2O + ala-L-asp-L ⇌ L-Alanine + L-Aspartate  (cytosol)
   Genes: 1598_._344_._peg_._523 or 1598_._344_._peg_._1694

116. aminopeptidase, EC 3.4.13.18
   H2O + Ala-His ⇌ L-Alanine + L-Histidine  (cytosol)
   Genes: 1598_._344_._peg_._523 or 1598_._344_._peg_._1694

117. methionyl aminopeptidase
   H2O + H+ + met-L-ala-L ⇌ L-Alanine + L-Methionine  (cytosol)
   Genes: 1598_._344_._peg_._523 or 1598_._344_._peg_._1694

118. aminopeptidase, EC 3.4.13.18
   H2O + Gly-Met ⇌ Glycine + L-Methionine  (cytosol)
   Genes: 1598_._344_._peg_._523 or 1598_._344_._peg_._1694

119. Gly-Leu aminopeptidase, EC 3.4.11.2
   H2O + Gly-Leu ⇌ Glycine + L-Leucine  (cytosol)
   Genes: 1598_._344_._peg_._523 or 1598_._344_._peg_._1694

120. Glycodeoxycholate amidohydrolase, EC 3.5.1.24
   H2O + Glycodeoxycholate ⇌ Glycine + Deoxycholate  (cytosol)
   Genes: 1598_._344_._peg_._1592 or 1598_._344_._peg_._599

121. methionyl aminopeptidase
   H2O + gly-asn-L ⇌ Glycine + L-Asparagine  (cytosol)
   Genes: 1598_._344_._peg_._523 or 1598_._344_._peg_._1694

122. Taurodeoxycholate amidohydrolase, EC 3.5.1.24
   H2O + Taurodeoxycholate ⇌ Taurine + Deoxycholate  (cytosol)
   Genes: 1598_._344_._peg_._1592 or 1598_._344_._peg_._599

123. thiazole phosphate synthesis
   ATP + L-Tyrosine + L-Cysteine + 1-deoxy-D-xylulose5-phosphate → H2O + CO2 + PPi + AMP + L-Alanine + 2 H+ + 4-Methyl-5--2-phosphoethyl-thiazole + 4-Hydroxy-benzylalcohol  (cytosol)
   Genes: 1598_._344_._peg_._773

124. ATP:guanidinoethyyl-methyl-phosphate phosphotransferase, EC 2.7.3.7
   ATP + Guanidinoethyl methyl phosphate ⇌ ADP + H+ + N'-Phosphoguanidinoethyl methyl phosphate  (cytosol)
   Genes: 1598_._344_._peg_._913

125. O-Succinylbenzoyl-CoA 1,4-dihydroxy-2-naphthoate-lyase, EC 4.1.3.36
   Succinylbenzoyl-CoA → CoA + 1-4-Dihydroxy-2-naphthoate  (cytosol)
   Genes: 1598_._344_._peg_._1948

126. ATP:D-ribose-5-phosphate 1-phosphotransferase, EC 2.7.1.18
   ATP + H+ + ribose-5-phosphate ⇌ ADP + Ribose 1,5-bisphosphate  (cytosol)
   Genes: 1598_._344_._peg_._1330

127. isopentadecanoyl-lipoteichoic acid synthesis (n=24), linked, glucose substituted, EC 2.4.1.52
   24 UDP-glucose + Isopentadecanoyllipoteichoic acid (n=24), linked, unsubstituted ⇌ 24 UDP + Isopentadecanoyllipoteichoic acid (n=24), linked, glucose substituted  (cytosol)
   Genes: 1598_._344_._peg_._1427

128. rxn03463, EC 2.4.99.8
   CMP-N-acetylneuraminate + GT1a ⇌ CMP + H+ + GQ1  (cytosol)
   Genes: 1598_._344_._peg_._1701

129. Lactose galactohydrolase, EC 3.2.1.108, 3.2.1.23
   H2O + LACT ⇌ D-Glucose + Galactose  (cytosol)
   Genes: 1598_._344_._peg_._640 or 1598_._344_._peg_._1843 or 1598_._344_._peg_._641 or 1598_._344_._peg_._1843

130. Maltodextrin glucosidase (maltopentaose)
   H2O + Maltopentaose ⇌ D-Glucose + Maltotetraose  (cytosol)
   Genes: 1598_._344_._peg_._1424

131. Maltodextrin glucosidase (maltohexaose)
   H2O + Maltohexaose ⇌ D-Glucose + Maltopentaose  (cytosol)
   Genes: 1598_._344_._peg_._1424

132. Maltodextrin glucosidase (maltotetraose)
   H2O + Maltotetraose ⇌ D-Glucose + Amylotriose  (cytosol)
   Genes: 1598_._344_._peg_._1424

133. D-glucose aldose-ketose-isomerase, EC 5.3.1.5
   D-Glucose ⇌ D-Fructose  (cytosol)
   Genes: 1598_._344_._peg_._1356 or 1598_._344_._peg_._1366

134. ATP:D-fructose 6-phosphotransferase, EC 2.7.1.1, 2.7.1.4
   ATP + D-Fructose ⇌ ADP + H+ + D-fructose-6-phosphate  (cytosol)
   Genes: 1598_._344_._peg_._1924

135. ITP:D-fructose-6-phosphate 1-phosphotransferase, EC 2.7.1.11
   ITP + D-fructose-6-phosphate ⇌ H+ + IDP + D-fructose-1,6-bisphosphate  (cytosol)
   Genes: 1598_._344_._peg_._2249 or 1598_._344_._peg_._600

136. UTP:D-fructose-6-phosphate 1-phosphotransferase, EC 2.7.1.11
   UTP + D-fructose-6-phosphate ⇌ UDP + H+ + D-fructose-1,6-bisphosphate  (cytosol)
   Genes: 1598_._344_._peg_._2249 or 1598_._344_._peg_._600

137. ADP:D-fructose-6-phosphate 1-phosphotransferase, EC 2.7.1.146
   ADP + D-fructose-6-phosphate ⇌ AMP + 2 H+ + D-fructose-1,6-bisphosphate  (cytosol)
   Genes: 1598_._344_._peg_._395 or 1598_._344_._peg_._603

138. CTP:D-fructose-6-phosphate 1-phosphotransferase, EC 2.7.1.11
   CTP + D-fructose-6-phosphate ⇌ H+ + CDP + D-fructose-1,6-bisphosphate  (cytosol)
   Genes: 1598_._344_._peg_._2249 or 1598_._344_._peg_._600